Shewanella_sp_NWS_MAG_00001_testmultiplegenomes (TheMEMOLab/SalmonMicrobialGenomeAtlas_SMGA): Phenylalanine, tyrosine and tryptophan biosynthesis
Organism: an organism or community that the file does not name
19 reactions and 18 genes.
The model file names no subsystems; reactions are grouped by the subsystem or pathway that their identifiers have in BiGG, VMH, KEGG or MetaCyc, so a group may be only a fragment of its pathway.

- Nicotinamide adenine dinucleotide + L-Arogenate -> CO2 + Nicotinamide adenine dinucleotide - reduced + L-Tyrosine in the cytosol. L arogenate NAD plus oxidoreductase (EC 1.3.1.43, 1.3.1.79), encoded by Shewanella_sp._NWS_MAG_00001__testmultiplegenomes.RAST.CDS.2628.
- H2O + Phosphoenolpyruvate + D-Erythrose 4-phosphate -> Phosphate + 2-Dehydro-3-deoxy-D-arabino-heptonate 7-phosphate in the cytosol. Phosphoenolpyruvate D erythrose 4 phosphate C 1 carboxyvinyltransferase phosphate hydrolysing 2 carboxy 2 oxoethyl forming (EC 2.5.1.54, 4.1.2.15), encoded by Shewanella_sp._NWS_MAG_00001__testmultiplegenomes.RAST.CDS.922 or Shewanella_sp._NWS_MAG_00001__testmultiplegenomes.RAST.CDS.1297 or Shewanella_sp._NWS_MAG_00001__testmultiplegenomes.RAST.CDS.169 or Shewanella_sp._NWS_MAG_00001__testmultiplegenomes.RAST.CDS.2629.
- 2-Dehydro-3-deoxy-D-arabino-heptonate 7-phosphate -> Phosphate + 3-Dehydroquinate in the cytosol. 2 Dehydro 3 deoxy D arabino heptonate 7 phosphate phosphate lyase cyclyzing (EC 4.2.3.4), encoded by Shewanella_sp._NWS_MAG_00001__testmultiplegenomes.RAST.CDS.1235.
- 3-Dehydroquinate -> H2O + 3-Dehydroshikimate in the cytosol. 3 Dehydroquinate hydro lyase (EC 4.2.1.10), encoded by Shewanella_sp._NWS_MAG_00001__testmultiplegenomes.RAST.CDS.2455.
- Nicotinamide adenine dinucleotide phosphate + Shikimate <-> H+ + Nicotinamide adenine dinucleotide phosphate - reduced + 3-Dehydroshikimate in the cytosol. Shikimate NADP plus 3 oxidoreductase (EC 1.1.1.25, 1.1.1.282), encoded by Shewanella_sp._NWS_MAG_00001__testmultiplegenomes.RAST.CDS.2140.
- ATP + Shikimate -> H+ + ADP + Shikimate 5-phosphate in the cytosol. ATP shikimate 3 phosphotransferase (EC 2.7.1.71), encoded by Shewanella_sp._NWS_MAG_00001__testmultiplegenomes.RAST.CDS.1236.
- Phosphoenolpyruvate + Shikimate 5-phosphate <-> Phosphate + 5-O-(1-Carboxyvinyl)-3-phosphoshikimate in the cytosol. Phosphoenolpyruvate 3 phosphoshikimate 5 O 1 carboxyvinyl transferase (EC 2.5.1.19), encoded by Shewanella_sp._NWS_MAG_00001__testmultiplegenomes.RAST.CDS.2628 or Shewanella_sp._NWS_MAG_00001__testmultiplegenomes.RAST.CDS.2974.
- 5-O-(1-Carboxyvinyl)-3-phosphoshikimate -> Phosphate + Chorismate in the cytosol. 5 O 1 Carboxyvinyl 3 phosphoshikimate phosphate lyase chorismate forming (EC 4.2.3.5), encoded by Shewanella_sp._NWS_MAG_00001__testmultiplegenomes.RAST.CDS.2606.
- Ammonium + Chorismate -> H2O + H+ + Pyruvate + Anthranilate in the cytosol. chorismate pyruvate lyase amino accepting anthranilate forming (EC 4.1.3.27), encoded by Shewanella_sp._NWS_MAG_00001__testmultiplegenomes.RAST.CDS.2795 and Shewanella_sp._NWS_MAG_00001__testmultiplegenomes.RAST.CDS.2794.
- 5-Phospho-alpha-D-ribose 1-diphosphate + Anthranilate -> H+ + Diphosphate + N-(5-Phospho-D-ribosyl)anthranilate in the cytosol. N 5 Phospho D ribosylanthranilate pyrophosphate phosphoribosyl transferase (EC 2.4.2.18), encoded by Shewanella_sp._NWS_MAG_00001__testmultiplegenomes.RAST.CDS.2793.
- N-(5-Phospho-D-ribosyl)anthranilate <-> 1-(2-Carboxyphenylamino)-1-deoxy-D-ribulose 5-phosphate in the cytosol. N 5 Phospho beta D ribosylanthranilate ketol isomerase (EC 5.3.1.24), encoded by Shewanella_sp._NWS_MAG_00001__testmultiplegenomes.RAST.CDS.2142.
- H+ + 1-(2-Carboxyphenylamino)-1-deoxy-D-ribulose 5-phosphate -> H2O + CO2 + C'-(3-Indolyl)-glycerol 3-phosphate in the cytosol. 1 2 Carboxyphenylamino 1 deoxy D ribulose 5 phosphate carboxy lyasecyclizing (EC 4.1.1.48), encoded by Shewanella_sp._NWS_MAG_00001__testmultiplegenomes.RAST.CDS.2142.
- C'-(3-Indolyl)-glycerol 3-phosphate <-> Indole + Glyceraldehyde 3-phosphate in the cytosol. 1S 2R 1 C indol 3 ylglycerol 3 phosphate D glyceraldehyde 3 phosphate lyase (EC 4.1.2.8, 4.2.1.20), encoded by Shewanella_sp._NWS_MAG_00001__testmultiplegenomes.RAST.CDS.2143 and Shewanella_sp._NWS_MAG_00001__testmultiplegenomes.RAST.CDS.2144.
- L-Serine + Indole -> H2O + L-Tryptophan in the cytosol. L serine hydro lyase adding indole L tryptophan forming (EC 4.2.1.122, 4.2.1.20), encoded by Shewanella_sp._NWS_MAG_00001__testmultiplegenomes.RAST.CDS.2143 and Shewanella_sp._NWS_MAG_00001__testmultiplegenomes.RAST.CDS.2144.
- L-Glutamine + Chorismate -> H+ + Pyruvate + L-Glutamate + Anthranilate in the cytosol. Chorismate pyruvate lyase amino accepting (EC 4.1.3.27), encoded by Shewanella_sp._NWS_MAG_00001__testmultiplegenomes.RAST.CDS.2795 and Shewanella_sp._NWS_MAG_00001__testmultiplegenomes.RAST.CDS.2794.
- Chorismate -> Prephenate in the cytosol. Chorismate pyruvatemutase (EC 5.4.99.5), encoded by (Shewanella_sp._NWS_MAG_00001__testmultiplegenomes.RAST.CDS.2628 or Shewanella_sp._NWS_MAG_00001__testmultiplegenomes.RAST.CDS.2431) or Shewanella_sp._NWS_MAG_00001__testmultiplegenomes.RAST.CDS.2431.
- H+ + Prephenate -> H2O + CO2 + Phenylpyruvate in the cytosol. prephenate hydro lyase decarboxylating phenylpyruvate forming (EC 4.2.1.51, 4.2.1.91), encoded by (Shewanella_sp._NWS_MAG_00001__testmultiplegenomes.RAST.CDS.2431 or Shewanella_sp._NWS_MAG_00001__testmultiplegenomes.RAST.CDS.2628) or Shewanella_sp._NWS_MAG_00001__testmultiplegenomes.RAST.CDS.2431.
- Nicotinamide adenine dinucleotide + Prephenate -> CO2 + Nicotinamide adenine dinucleotide - reduced + 3-(4-Hydroxyphenyl)pyruvate in the cytosol. Prephenate NAD plus oxidoreductasedecarboxylating (EC 1.3.1.12), encoded by Shewanella_sp._NWS_MAG_00001__testmultiplegenomes.RAST.CDS.2628 or Shewanella_sp._NWS_MAG_00001__testmultiplegenomes.RAST.CDS.2974.
- Nicotinamide adenine dinucleotide phosphate + Prephenate -> CO2 + Nicotinamide adenine dinucleotide phosphate - reduced + 3-(4-Hydroxyphenyl)pyruvate in the cytosol. Prephenate NADP plus oxidoreductasedecarboxylating (EC 1.3.1.13), encoded by Shewanella_sp._NWS_MAG_00001__testmultiplegenomes.RAST.CDS.2628.

Genes: Shewanella_sp._NWS_MAG_00001__testmultiplegenomes.RAST.CDS.2143, Shewanella_sp._NWS_MAG_00001__testmultiplegenomes.RAST.CDS.2144, Shewanella_sp._NWS_MAG_00001__testmultiplegenomes.RAST.CDS.2628, Shewanella_sp._NWS_MAG_00001__testmultiplegenomes.RAST.CDS.2795, Shewanella_sp._NWS_MAG_00001__testmultiplegenomes.RAST.CDS.2794, Shewanella_sp._NWS_MAG_00001__testmultiplegenomes.RAST.CDS.2793, Shewanella_sp._NWS_MAG_00001__testmultiplegenomes.RAST.CDS.2431, Shewanella_sp._NWS_MAG_00001__testmultiplegenomes.RAST.CDS.2606, Shewanella_sp._NWS_MAG_00001__testmultiplegenomes.RAST.CDS.2974, Shewanella_sp._NWS_MAG_00001__testmultiplegenomes.RAST.CDS.922, Shewanella_sp._NWS_MAG_00001__testmultiplegenomes.RAST.CDS.1297, Shewanella_sp._NWS_MAG_00001__testmultiplegenomes.RAST.CDS.169, Shewanella_sp._NWS_MAG_00001__testmultiplegenomes.RAST.CDS.2629, Shewanella_sp._NWS_MAG_00001__testmultiplegenomes.RAST.CDS.1236, Shewanella_sp._NWS_MAG_00001__testmultiplegenomes.RAST.CDS.2140, Shewanella_sp._NWS_MAG_00001__testmultiplegenomes.RAST.CDS.1235, Shewanella_sp._NWS_MAG_00001__testmultiplegenomes.RAST.CDS.2455, Shewanella_sp._NWS_MAG_00001__testmultiplegenomes.RAST.CDS.2142